SRR9206099.asm1 (Gibbons-Lab/2021_microbiome_course_data): Pyrimidine metabolism
Organism: an organism or community that the file does not name
18 reactions and 6 genes.
The model file names no subsystems; reactions are grouped by the subsystem or pathway that their identifiers have in BiGG, VMH, KEGG or MetaCyc, so a group may be only a fragment of its pathway.

- Cytidine + DATP → CMP + DADP + H+ in the cytosol. DATP:cytidine 5'-phosphotransferase (EC 2.7.1.48), encoded by k141_85_17.
- DATP + Uridine → DADP + H+ + UMP in the cytosol. DATP:uridine 5'-phosphotransferase (EC 2.7.1.48), encoded by k141_85_17.
- DCMP + H2O + H+ → DUMP + Ammonium in the cytosol. DCMP deaminase (EC 3.5.4.12), encoded by k141_137_142 or k141_33_69.
- Cytidine + DCTP → CMP + DCDP + H+ in the cytosol. DCTP:cytidine 5'-phosphotransferase (EC 2.7.1.48), encoded by k141_85_17.
- DCTP + Uridine → DCDP + H+ + UMP in the cytosol. DCTP:uridine 5'-phosphotransferase (EC 2.7.1.48), encoded by k141_85_17.
- Cytidine + DGTP → CMP + DGDP + H+ in the cytosol. DGTP:cytidine 5'-phosphotransferase (EC 2.7.1.48), encoded by k141_85_17.
- DGTP + Uridine → DGDP + H+ + UMP in the cytosol. DGTP:uridine 5'-phosphotransferase (EC 2.7.1.48), encoded by k141_85_17.
- 5,6-dihydrouracil + H2O → N-Carbamoyl-beta-alanine + H+ in the cytosol. Dihydropyrimidinase (EC 3.5.2.2), encoded by k141_124_86.
- N-Carbamoyl-beta-alanine + H2O + 2 H+ → Beta-Alanine + CO2 + Ammonium in the cytosol. Beta-ureidopropionase (EC 3.5.1.6), no gene assigned.
- Cytidine + DTTP → CMP + DTDP + H+ in the cytosol. DTTP:cytidine 5'-phosphotransferase (EC 2.7.1.48), encoded by k141_85_17.
- DTTP + Uridine → DTDP + H+ + UMP in the cytosol. DTTP:uridine 5'-phosphotransferase (EC 2.7.1.48), encoded by k141_85_17.
- Cytidine + DUTP ⇌ CMP + DUDP + H+ in the cytosol. DUTP:cytidine 5'-phosphotransferase (EC 2.7.1.48), encoded by k141_85_17.
- DUTP + Uridine → DUDP + H+ + UMP in the cytosol. DUTP:uridine 5'-phosphotransferase (EC 2.7.1.48), encoded by k141_85_17.
- Cytidine + UTP → CMP + H+ + UDP in the cytosol. UTP:cytidine 5'-phosphotransferase (EC 2.7.1.48), encoded by k141_85_17.
- Uridine + UTP → H+ + UDP + UMP in the cytosol. UTP:uridine 5'-phosphotransferase (EC 2.7.1.48), encoded by k141_85_17.
- Cytidine + ITP → CMP + H+ + IDP in the cytosol. ITP:cytidine 5'-phosphotransferase (EC 2.7.1.48), encoded by k141_27_123 or k141_85_17.
- H+ + IDP + Phosphoenolpyruvate → ITP + Pyruvate in the cytosol. Pyruvate kinase(5) (EC 2.7.1.40), encoded by k141_25_32.
- ITP + Uridine → H+ + IDP + UMP in the cytosol. Uridine kinase (ITP:Uridine) (EC 2.7.1.48), encoded by k141_27_123 or k141_85_17.